D-Glutamine and D-glutamate metabolism in Bacteroides stercoris ATCC 43183
Subsystem of 449673.7 (emmamglass/ProbioticsAndWomensHealth), a genome-scale metabolic model of Bacteroides stercoris ATCC 43183. It holds 4 reactions and 4 genes.
The model file names no subsystems; reactions are grouped by the subsystem or pathway that their identifiers have in BiGG, VMH, KEGG or MetaCyc, so a group may be only a fragment of its pathway.
Gene identifiers with a prefix, such as bun:Bun01g_30480, appear to be sequence matches in KEGG and can belong to other species.

reaction | equation | compartment | EC | gene rule | PMID
D-Glutamine amidohydrolase | D-Glutamine + H2O -> D-Glutamate + NH3 | cytosol | 3.5.1.2, 3.5.1.35, 3.5.1.38 | bun:Bun01g_30480 | -
Glutamate Racemase | L-Glutamate <-> D-Glutamate | cytosol | 5.1.1.3 | bcel:BcellWH2_02154 | -
UDP-N-acetylmuramoyl-L-alanine:D-glutamate ligase(ADP-forming) | UDP-N-acetylmuramoyl-L-alanine + ATP + D-Glutamate -> UDP-N-acetylmuramoyl-L-alanyl-D-glutamate + ADP + Phosphate + H+ | cytosol | 6.3.2.9 | bhl:Bache_0481 | -
UDP-N-acetylmuramate:L-alanine ligase (ADP-forming) | ATP + L-Alanine + UDP-MurNAc -> UDP-N-acetylmuramoyl-L-alanine + ADP + Phosphate + H+ | cytosol | 6.3.2.8 | bhl:Bache_0484 | -